Biosynthesis of cofactors - Orrella marina
KEGG pathway boz01240
Organism: Orrella marina (Prokaryotes > Bacteria > Betaproteobacteria > Orrella)
Projected from a reference pathway through KEGG orthologs, so not all of it need apply to this organism.
Class: Pathway map

Heme biosynthesis, plants and bacteria, glutamate => heme (module M00121, complete in this genome)
Step 1: L-Glutamate => L-Glutamyl-tRNA(Glu). tRNA(Glu) + L-Glutamate + ATP <=> L-Glutamyl-tRNA(Glu) + Diphosphate + AMP (R05578, EC 6.1.1.17). Catalysed by glutamyl-tRNA synthetase: DBV39_17125.
Step 2: L-Glutamyl-tRNA(Glu) => (S)-4-Amino-5-oxopentanoate. L-Glutamyl-tRNA(Glu) + NADPH + H+ <=> (S)-4-Amino-5-oxopentanoate + tRNA(Glu) + NADP+ (R04109, EC 1.2.1.70). Catalysed by glutamyl-tRNA reductase: DBV39_16340.
Step 3: (S)-4-Amino-5-oxopentanoate => 5-Aminolevulinate. 5-Aminolevulinate <=> (S)-4-Amino-5-oxopentanoate (R02272, EC 5.4.3.8). Catalysed by glutamate-1-semialdehyde 2,1-aminomutase: DBV39_04565, hemL (DBV39_16980).
Step 4: 5-Aminolevulinate => Porphobilinogen. 2 5-Aminolevulinate <=> Porphobilinogen + 2 H2O (R00036, EC 4.2.1.24). Catalysed by porphobilinogen synthase: DBV39_14005.
Step 5: Porphobilinogen => Hydroxymethylbilane. 4 Porphobilinogen + H2O <=> Hydroxymethylbilane + 4 Ammonia (R00084, EC 2.5.1.61). Catalysed by hydroxymethylbilane synthase: DBV39_03160.
Step 6: Hydroxymethylbilane => Uroporphyrinogen III. Hydroxymethylbilane <=> Uroporphyrinogen III + H2O (R03165, EC 4.2.1.75). Catalysed by uroporphyrinogen-III synthase: DBV39_03165.
Step 7: Uroporphyrinogen III => Coproporphyrinogen III. Uroporphyrinogen III <=> Coproporphyrinogen III + 4 CO2 (R03197, EC 4.1.1.37). Catalysed by uroporphyrinogen decarboxylase: DBV39_16455.
Step 8: Coproporphyrinogen III => Protoporphyrinogen IX. Coproporphyrinogen III + Oxygen <=> Protoporphyrinogen IX + 2 CO2 + 2 H2O (R03220, EC 1.3.3.3). Catalysed by coproporphyrinogen III oxidase: DBV39_01815. Alternatively: Coproporphyrinogen III + 2 S-Adenosyl-L-methionine <=> Protoporphyrinogen IX + 2 CO2 + 2 L-Methionine + 2 5'-Deoxyadenosine (R06895, EC 1.3.98.3). Catalysed by oxygen-independent coproporphyrinogen III oxidase: hemN (DBV39_10655).
Step 9: Protoporphyrinogen IX => Protoporphyrin. Protoporphyrinogen IX + 3 Acceptor <=> Protoporphyrin + 3 Reduced acceptor (R12605, EC 1.3.99.-). Catalysed by protoporphyrinogen IX oxidase: DBV39_08545.
Step 10: Protoporphyrin => Heme. Protoporphyrin + Fe2+ <=> Heme + 2 H+ (R00310, EC 4.98.1.1). Catalysed by protoporphyrin/coproporphyrin ferrochelatase: DBV39_11125.

Ubiquinone biosynthesis, prokaryotes, chorismate (+ polyprenyl-PP) => ubiquinol (module M00117, complete in this genome)
Step 1: Chorismate <=> 4-Hydroxybenzoate. 4-Hydroxybenzoate + Pyruvate <=> Chorismate (R01302, EC 4.1.3.40). Catalysed by chorismate lyase: DBV39_05760.
Step 2: 4-Hydroxybenzoate + all-trans-Polyprenyl diphosphate => 4-Hydroxy-3-polyprenylbenzoate. all-trans-Polyprenyl diphosphate + 4-Hydroxybenzoate <=> 4-Hydroxy-3-polyprenylbenzoate + Diphosphate (R05000, EC 2.5.1.39). Catalysed by 4-hydroxybenzoate polyprenyltransferase: DBV39_05510.
Step 3: 4-Hydroxy-3-polyprenylbenzoate => 2-Polyprenylphenol. 2-Polyprenylphenol + CO2 <=> 4-Hydroxy-3-polyprenylbenzoate (R04985, EC 4.1.1.98). Catalysed by 4-hydroxy-3-polyprenylbenzoate decarboxylase: DBV39_08155; flavin prenyltransferase: DBV39_16360.
Step 4: 2-Polyprenylphenol => 2-Polyprenyl-6-hydroxyphenol. 2-Polyprenylphenol + NADPH + H+ + Oxygen <=> 2-Polyprenyl-6-hydroxyphenol + NADP+ + H2O (R08768, EC 1.14.13.240). Catalysed by 2-polyprenylphenol 6-hydroxylase: DBV39_13315.
Step 5: 2-Polyprenyl-6-hydroxyphenol => 2-Polyprenyl-6-methoxyphenol. 2-Polyprenyl-6-hydroxyphenol + S-Adenosyl-L-methionine <=> 2-Polyprenyl-6-methoxyphenol + S-Adenosyl-L-homocysteine (R08769, EC 2.1.1.222). Catalysed by 2-polyprenyl-6-hydroxyphenyl methylase / 3-demethylubiquinone-9 3-methyltransferase: DBV39_10380.
Step 6: 2-Polyprenyl-6-methoxyphenol => 2-Methoxy-6-all-trans-polyprenyl-1,4-benzoquinol. 2-Polyprenyl-6-methoxyphenol + Oxygen <=> 2-Methoxy-6-all-trans-polyprenyl-1,4-benzoquinol + H2O (R12658, EC 1.14.13.-). Catalysed by 2-octaprenyl-6-methoxyphenol hydroxylase: DBV39_18250.
Step 7: 2-Methoxy-6-all-trans-polyprenyl-1,4-benzoquinol => 5-Methoxy-2-methyl-3-(all-trans-polyprenyl)benzene-1,4-diol. S-Adenosyl-L-methionine + 2-Methoxy-6-all-trans-polyprenyl-1,4-benzoquinol <=> S-Adenosyl-L-homocysteine + 5-Methoxy-2-methyl-3-(all-trans-polyprenyl)benzene-1,4-diol (R09737, EC 2.1.1.201). Catalysed by demethylmenaquinone methyltransferase / 2-methoxy-6-polyprenyl-1,4-benzoquinol methylase: DBV39_13085.
Step 8: 5-Methoxy-2-methyl-3-(all-trans-polyprenyl)benzene-1,4-diol => 3-Demethylubiquinol. 5-Methoxy-2-methyl-3-(all-trans-polyprenyl)benzene-1,4-diol + Reduced acceptor + Oxygen <=> 3-Demethylubiquinol + Acceptor + H2O (R12067, EC 1.14.99.60). Catalysed by 3-demethoxyubiquinol 3-hydroxylase: DBV39_12270.
Step 9: 3-Demethylubiquinol => Ubiquinol. S-Adenosyl-L-methionine + 3-Demethylubiquinol <=> S-Adenosyl-L-homocysteine + Ubiquinol (R12657, EC 2.1.1.64). Catalysed by 2-polyprenyl-6-hydroxyphenyl methylase / 3-demethylubiquinone-9 3-methyltransferase: DBV39_10380.

Pyrimidine ribonucleotide biosynthesis, UMP => UDP/UTP,CDP/CTP (module M00052, complete in this genome)
Step 1: UMP <=> UDP. ATP + UMP <=> ADP + UDP (R00158, EC 2.7.4.22). Catalysed by uridylate kinase: DBV39_05305.
Step 2: UDP <=> UTP. ATP + UDP <=> ADP + UTP (R00156, EC 2.7.4.6). Catalysed by nucleoside-diphosphate kinase: DBV39_07060.
Step 3: UTP => CTP. ATP + UTP + Ammonia <=> ADP + Orthophosphate + CTP (R00571, EC 6.3.4.2). Catalysed by CTP synthase: pyrG (DBV39_08600). Alternatively: ATP + UTP + L-Glutamine + H2O <=> ADP + Orthophosphate + CTP + L-Glutamate (R00573, EC 6.3.4.2). Catalysed by CTP synthase: pyrG.
Step 4: CTP <=> CDP. ATP + CDP <=> ADP + CTP (R00570, EC 2.7.4.6). Catalysed by nucleoside-diphosphate kinase: DBV39_07060.

Coenzyme A biosynthesis, pantothenate => CoA (module M00120, complete in this genome)
Step 1: Pantothenate => D-4'-Phosphopantothenate. ATP + Pantothenate <=> ADP + D-4'-Phosphopantothenate (R03018, EC 2.7.1.33). Catalysed by type III pantothenate kinase: DBV39_13710.
Step 2: D-4'-Phosphopantothenate => (R)-4'-Phosphopantothenoyl-L-cysteine. CTP + D-4'-Phosphopantothenate + L-Cysteine <=> CMP + Diphosphate + (R)-4'-Phosphopantothenoyl-L-cysteine (R04231, EC 6.3.2.5). Catalysed by phosphopantothenoylcysteine decarboxylase / phosphopantothenate---cysteine ligase: coaBC (DBV39_06110).
Step 3: (R)-4'-Phosphopantothenoyl-L-cysteine => Pantetheine 4'-phosphate. (R)-4'-Phosphopantothenoyl-L-cysteine <=> Pantetheine 4'-phosphate + CO2 (R03269, EC 4.1.1.36). Catalysed by phosphopantothenoylcysteine decarboxylase / phosphopantothenate---cysteine ligase: coaBC.
Step 4: Pantetheine 4'-phosphate => Dephospho-CoA. ATP + Pantetheine 4'-phosphate <=> Diphosphate + Dephospho-CoA (R03035, EC 2.7.7.3). Catalysed by pantetheine-phosphate adenylyltransferase: DBV39_12085.
Step 5: Dephospho-CoA => CoA. ATP + Dephospho-CoA <=> ADP + CoA (R00130, EC 2.7.1.24). Catalysed by dephospho-CoA kinase: DBV39_16950.

Molybdenum cofactor biosynthesis, GTP => molybdenum cofactor (module M00880, complete in this genome)
Step 1: GTP => (8S)-3',8-Cyclo-7,8-dihydroguanosine 5'-triphosphate. GTP + S-Adenosyl-L-methionine + Reduced acceptor <=> (8S)-3',8-Cyclo-7,8-dihydroguanosine 5'-triphosphate + 5'-Deoxyadenosine + L-Methionine + Acceptor (R09394, EC 4.1.99.22). Catalysed by GTP 3',8-cyclase: moaA (DBV39_10625), moaA (DBV39_17430).
Step 2: (8S)-3',8-Cyclo-7,8-dihydroguanosine 5'-triphosphate => Precursor Z. (8S)-3',8-Cyclo-7,8-dihydroguanosine 5'-triphosphate + H2O <=> Precursor Z + Diphosphate (R11372, EC 4.6.1.17). Catalysed by cyclic pyranopterin monophosphate synthase: moaC (DBV39_10645).
Step 3: Precursor Z => Molybdopterin. Precursor Z + 2 Thiocarboxy-[sulfur-carrier protein] <=> Molybdopterin + 2 Sulfur-carrier protein (R09395, EC 2.8.1.12). Catalysed by molybdopterin synthase catalytic subunit: DBV39_10640, DBV39_17465.
Step 4: Molybdopterin => Adenylated molybdopterin. ATP + Molybdopterin <=> Diphosphate + Adenylated molybdopterin (R09726, EC 2.7.7.75). Catalysed by molybdopterin adenylyltransferase: DBV39_08090.
Step 5: Adenylated molybdopterin => Molybdoenzyme molybdenum cofactor. Adenylated molybdopterin + Molybdate <=> Molybdoenzyme molybdenum cofactor + AMP + H2O (R09735, EC 2.10.1.1). Catalysed by molybdopterin molybdotransferase: DBV39_10630, DBV39_17455.

Adenine ribonucleotide biosynthesis, IMP => ADP,ATP (module M00049, complete in this genome)
Step 1: IMP => N6-(1,2-Dicarboxyethyl)-AMP. GTP + IMP + L-Aspartate <=> GDP + Orthophosphate + N6-(1,2-Dicarboxyethyl)-AMP (R01135, EC 6.3.4.4). Catalysed by adenylosuccinate synthase: DBV39_06990.
Step 2: N6-(1,2-Dicarboxyethyl)-AMP => AMP. N6-(1,2-Dicarboxyethyl)-AMP <=> Fumarate + AMP (R01083, EC 4.3.2.2). Catalysed by adenylosuccinate lyase: DBV39_01930.
Step 3: AMP => ADP. ATP + AMP <=> 2 ADP (R00127, EC 2.7.4.3). Catalysed by adenylate kinase: DBV39_06190.
Step 4: ADP => ATP. ATP + NDP <=> ADP + Nucleoside triphosphate (R00331, EC 2.7.4.6). Catalysed by nucleoside-diphosphate kinase: DBV39_07060.

Lipoic acid biosynthesis, plants and bacteria, octanoyl-ACP => dihydrolipoyl-E2/H (module M00881, complete in this genome)
Step 1: Octanoyl-[acp] => [Lipoyl-carrier protein E2]-N6-octanoyl-L-lysine. Octanoyl-[acp] + Lipoyl-carrier protein E2 <=> [Lipoyl-carrier protein E2]-N6-octanoyl-L-lysine + Acyl-carrier protein (R12427, EC 2.3.1.181). Catalysed by lipoyl(octanoyl) transferase: DBV39_13660.
Step 2: [Lipoyl-carrier protein E2]-N6-octanoyl-L-lysine => Enzyme N6-(dihydrolipoyl)lysine. [Lipoyl-carrier protein E2]-N6-octanoyl-L-lysine + [Fe-S] cluster scaffold protein carrying a [4Fe-4S]2+ cluster + 2 S-Adenosyl-L-methionine + 2 Reduced [2Fe-2S] ferredoxin + 8 H+ <=> Enzyme N6-(dihydrolipoyl)lysine + [Fe-S] cluster scaffold protein + 2 Hydrogen sulfide + 4 Fe2+ + 2 L-Methionine + 2 5'-Deoxyadenosine + 2 Oxidized [2Fe-2S] ferredoxin (R12423, EC 2.8.1.8). Catalysed by lipoyl synthase: lipA (DBV39_13655).
Step 3: From the substrate of step 1: Octanoyl-[acp] => [Glycine cleavage system H]-N6-octanoyl-L-lysine. Octanoyl-[acp] + Glycine cleavage system H <=> [Glycine cleavage system H]-N6-octanoyl-L-lysine + Acyl-carrier protein (R12428, EC 2.3.1.181). Catalysed by lipoyl(octanoyl) transferase: DBV39_13660.
Step 4: [Glycine cleavage system H]-N6-octanoyl-L-lysine => Dihydrolipoylprotein. [Glycine cleavage system H]-N6-octanoyl-L-lysine + [Fe-S] cluster scaffold protein carrying a [4Fe-4S]2+ cluster + 2 S-Adenosyl-L-methionine + 2 Reduced [2Fe-2S] ferredoxin + 8 H+ <=> Dihydrolipoylprotein + [Fe-S] cluster scaffold protein + 2 Hydrogen sulfide + 4 Fe2+ + 2 L-Methionine + 2 5'-Deoxyadenosine + 2 Oxidized [2Fe-2S] ferredoxin (R12424, EC 2.8.1.8). Catalysed by lipoyl synthase: lipA.

Pimeloyl-ACP biosynthesis, BioC-BioH pathway, malonyl-ACP => pimeloyl-ACP (module M00572, partly present)
Step 1: Malonyl-[acyl-carrier protein] => Malonyl-[acp] methyl ester. S-Adenosyl-L-methionine + Malonyl-[acyl-carrier protein] <=> S-Adenosyl-L-homocysteine + Malonyl-[acp] methyl ester (R09543, EC 2.1.1.197). Catalysed by malonyl-CoA O-methyltransferase: DBV39_16020.
Step 2: Malonyl-[acp] methyl ester => 3-Ketoglutaryl-[acp] methyl ester. Malonyl-[acp] methyl ester + Malonyl-[acyl-carrier protein] <=> 3-Ketoglutaryl-[acp] methyl ester + CO2 + Acyl-carrier protein (R10115, EC 2.3.1.179). Catalysed by 3-oxoacyl-[acyl-carrier-protein] synthase II: fabF (DBV39_08785), DBV39_18800, DBV39_18805.
Step 3: 3-Ketoglutaryl-[acp] methyl ester => 3-Hydroxyglutaryl-[acp] methyl ester. 3-Ketoglutaryl-[acp] methyl ester + NADPH + H+ <=> 3-Hydroxyglutaryl-[acp] methyl ester + NADP+ (R10116, EC 1.1.1.100). Catalysed by 3-oxoacyl-[acyl-carrier protein] reductase: DBV39_03945, DBV39_04680, DBV39_05595, fabG (DBV39_08795), DBV39_17515, DBV39_17905, DBV39_18500, DBV39_18785, DBV39_19045.
Step 4: 3-Hydroxyglutaryl-[acp] methyl ester => Enoylglutaryl-[acp] methyl ester. 3-Hydroxyglutaryl-[acp] methyl ester <=> Enoylglutaryl-[acp] methyl ester + H2O (R10117, EC 4.2.1.59). Catalysed by 3-hydroxyacyl-[acyl-carrier-protein] dehydratase: fabZ (DBV39_05350).
Step 5: Enoylglutaryl-[acp] methyl ester => Glutaryl-[acp] methyl ester. Enoylglutaryl-[acp] methyl ester + NADPH + H+ <=> Glutaryl-[acp] methyl ester + NADP+ (R10118, EC 1.3.1.10). Catalysed by enoyl-[acyl-carrier protein] reductase I: DBV39_11635, DBV39_19105.
Step 6: Glutaryl-[acp] methyl ester => 3-Ketopimeloyl-[acp] methyl ester. Glutaryl-[acp] methyl ester + Malonyl-[acyl-carrier protein] <=> 3-Ketopimeloyl-[acp] methyl ester + CO2 + Acyl-carrier protein (R10119, EC 2.3.1.179). Catalysed by 3-oxoacyl-[acyl-carrier-protein] synthase II: fabF, DBV39_18800, DBV39_18805.
Step 7: 3-Ketopimeloyl-[acp] methyl ester => 3-Hydroxypimeloyl-[acp] methyl ester. 3-Ketopimeloyl-[acp] methyl ester + NADPH + H+ <=> 3-Hydroxypimeloyl-[acp] methyl ester + NADP+ (R10120, EC 1.1.1.100). Catalysed by 3-oxoacyl-[acyl-carrier protein] reductase: DBV39_03945, DBV39_04680, DBV39_05595, fabG, DBV39_17515, DBV39_17905, DBV39_18500, DBV39_18785, DBV39_19045.
Step 8: 3-Hydroxypimeloyl-[acp] methyl ester => Enoylpimeloyl-[acp] methyl ester. 3-Hydroxypimeloyl-[acp] methyl ester <=> Enoylpimeloyl-[acp] methyl ester + H2O (R10121, EC 4.2.1.59). Catalysed by 3-hydroxyacyl-[acyl-carrier-protein] dehydratase: fabZ.
Step 9: Enoylpimeloyl-[acp] methyl ester => Pimeloyl-[acyl-carrier protein] methyl ester. Enoylpimeloyl-[acp] methyl ester + NADPH + H+ <=> Pimeloyl-[acyl-carrier protein] methyl ester + NADP+ (R10122, EC 1.3.1.10). Catalysed by enoyl-[acyl-carrier protein] reductase I: DBV39_11635, DBV39_19105.
Step 10: Pimeloyl-[acyl-carrier protein] methyl ester => Pimeloyl-[acyl-carrier protein]. Reaction R09725. No gene is listed for this step.

Riboflavin biosynthesis, plants and bacteria, GTP => riboflavin/FMN/FAD (module M00125, partly present)
Step 1: GTP => 2,5-Diamino-6-(5-phospho-D-ribosylamino)pyrimidin-4(3H)-one. GTP + 4 H2O <=> Formate + 2,5-Diamino-6-(5-phospho-D-ribosylamino)pyrimidin-4(3H)-one + 2 Orthophosphate (R00425, EC 3.5.4.25). Catalysed by GTP cyclohydrolase II: ribA (DBV39_12140); 3,4-dihydroxy 2-butanone 4-phosphate synthase / GTP cyclohydrolase II: ribB (DBV39_12055).
Step 2: 2,5-Diamino-6-(5-phospho-D-ribosylamino)pyrimidin-4(3H)-one => 5-Amino-6-(5'-phosphoribosylamino)uracil. 2,5-Diamino-6-(5-phospho-D-ribosylamino)pyrimidin-4(3H)-one + H2O <=> 5-Amino-6-(5'-phosphoribosylamino)uracil + Ammonia (R03459, EC 3.5.4.26). Catalysed by diaminohydroxyphosphoribosylaminopyrimidine deaminase / 5-amino-6-(5-phosphoribosylamino)uracil reductase: DBV39_12135, ribD (DBV39_17230).
Step 3: 5-Amino-6-(5'-phosphoribosylamino)uracil => 5-Amino-6-(5'-phospho-D-ribitylamino)uracil. 5-Amino-6-(5'-phospho-D-ribitylamino)uracil + NADP+ <=> 5-Amino-6-(5'-phosphoribosylamino)uracil + NADPH + H+ (R03458, EC 1.1.1.193). Catalysed by diaminohydroxyphosphoribosylaminopyrimidine deaminase / 5-amino-6-(5-phosphoribosylamino)uracil reductase: DBV39_12135, ribD.
Step 4: 5-Amino-6-(5'-phospho-D-ribitylamino)uracil => 5-Amino-6-(1-D-ribitylamino)uracil. Reaction R07280. No gene is listed for this step.
Step 5: New starting compound: D-Ribulose 5-phosphate => L-3,4-Dihydroxybutan-2-one 4-phosphate. D-Ribulose 5-phosphate <=> L-3,4-Dihydroxybutan-2-one 4-phosphate + Formate (R07281, EC 4.1.99.12). Catalysed by 3,4-dihydroxy 2-butanone 4-phosphate synthase / GTP cyclohydrolase II: ribB.
Step 6: 5-Amino-6-(1-D-ribitylamino)uracil + L-3,4-Dihydroxybutan-2-one 4-phosphate => 6,7-Dimethyl-8-(D-ribityl)lumazine. 5-Amino-6-(1-D-ribitylamino)uracil + L-3,4-Dihydroxybutan-2-one 4-phosphate <=> 6,7-Dimethyl-8-(D-ribityl)lumazine + 2 H2O + Orthophosphate (R04457, EC 2.5.1.78). Catalysed by 6,7-dimethyl-8-ribityllumazine synthase: DBV39_12050.
Step 7: 6,7-Dimethyl-8-(D-ribityl)lumazine => Riboflavin. 2 6,7-Dimethyl-8-(D-ribityl)lumazine <=> Riboflavin + 5-Amino-6-(1-D-ribitylamino)uracil (R00066, EC 2.5.1.9). Catalysed by riboflavin synthase: DBV39_17235.
Step 8: Riboflavin => FMN. ATP + Riboflavin <=> ADP + FMN (R00549, EC 2.7.1.26). Catalysed by riboflavin kinase / FMN adenylyltransferase: DBV39_06095.
Step 9: FMN => FAD. ATP + FMN <=> Diphosphate + FAD (R00161, EC 2.7.7.2). Catalysed by riboflavin kinase / FMN adenylyltransferase: DBV39_06095.

Tetrahydrofolate biosynthesis, mediated by ribA and trpF, GTP => THF (module M00840, partly present)
Step 1: GTP => 2,5-Diamino-6-(5-phospho-D-ribosylamino)pyrimidin-4(3H)-one. Reaction R00425 (ribA, ribB), as in step 1 of module M00125.
Step 2: 2,5-Diamino-6-(5-phospho-D-ribosylamino)pyrimidin-4(3H)-one => Dihydroneopterin phosphate. Reaction R11072. No gene is listed for this step.
Step 3: Dihydroneopterin phosphate => 7,8-Dihydroneopterin. Reaction R04621. No gene is listed for this step.
Step 4: 7,8-Dihydroneopterin => 6-(Hydroxymethyl)-7,8-dihydropterin. 7,8-Dihydroneopterin <=> Glycolaldehyde + 6-(Hydroxymethyl)-7,8-dihydropterin (R03504, EC 4.1.2.25). Catalysed by 7,8-dihydroneopterin aldolase/epimerase/oxygenase: DBV39_16375.
Step 5: 6-(Hydroxymethyl)-7,8-dihydropterin => 6-Hydroxymethyl-7,8-dihydropterin diphosphate. ATP + 6-(Hydroxymethyl)-7,8-dihydropterin <=> AMP + 6-Hydroxymethyl-7,8-dihydropterin diphosphate (R03503, EC 2.7.6.3). Catalysed by 2-amino-4-hydroxy-6-hydroxymethyldihydropteridine diphosphokinase: folK (DBV39_17800).
Step 6: From the product of step 4: 6-(Hydroxymethyl)-7,8-dihydropterin => Dihydropteroate. 6-(Hydroxymethyl)-7,8-dihydropterin + 4-Aminobenzoate <=> Dihydropteroate + H2O (R03066, EC 2.5.1.15). Catalysed by dihydropteroate synthase: folP (DBV39_17965).
Step 7: From the product of step 5: 6-Hydroxymethyl-7,8-dihydropterin diphosphate => Dihydropteroate. 6-Hydroxymethyl-7,8-dihydropterin diphosphate + 4-Aminobenzoate <=> Diphosphate + Dihydropteroate (R03067, EC 2.5.1.15). Catalysed by dihydropteroate synthase: folP.
Step 8: Dihydropteroate => Dihydrofolate. ATP + Dihydropteroate + L-Glutamate <=> ADP + Orthophosphate + Dihydrofolate (R02237, EC 6.3.2.12, 6.3.2.17). Catalysed by dihydrofolate synthase / folylpolyglutamate synthase: DBV39_05260.
Step 9: Dihydrofolate <=> Tetrahydrofolate. Tetrahydrofolate + NAD+ <=> Dihydrofolate + NADH + H+ (R00936, EC 1.5.1.3). Catalysed by dihydrofolate reductase: DBV39_12285. Alternatively: Tetrahydrofolate + NADP+ <=> Dihydrofolate + NADPH + H+ (R00939, EC 1.5.1.3). Catalysed by dihydrofolate reductase: DBV39_12285.

De novo pyrimidine biosynthesis, glutamine (+ PRPP) => UMP (module M00051, partly present)
Step 1: L-Glutamine => Carbamoyl phosphate. 2 ATP + L-Glutamine + HCO3- + H2O <=> 2 ADP + Orthophosphate + L-Glutamate + Carbamoyl phosphate (R00575, EC 6.3.5.5). Catalysed by carbamoyl-phosphate synthase large subunit: carB (DBV39_17920); carbamoyl-phosphate synthase small subunit: DBV39_17915.
Step 2: Carbamoyl phosphate => N-Carbamoyl-L-aspartate. Carbamoyl phosphate + L-Aspartate <=> Orthophosphate + N-Carbamoyl-L-aspartate (R01397, EC 2.1.3.2). Catalysed by aspartate carbamoyltransferase catalytic subunit: pyrB (DBV39_17015).
Step 3: N-Carbamoyl-L-aspartate => (S)-Dihydroorotate. (S)-Dihydroorotate + H2O <=> N-Carbamoyl-L-aspartate (R01993, EC 3.5.2.3). Catalysed by dihydroorotase: DBV39_11845, DBV39_17020.
Step 4: (S)-Dihydroorotate => Orotate. (S)-Dihydroorotate + Quinone <=> Orotate + Hydroquinone (R01868, EC 1.3.5.2). Catalysed by dihydroorotate dehydrogenase: DBV39_11290.
Step 5: Orotate + 5-Phospho-alpha-D-ribose 1-diphosphate => Orotidine 5'-phosphate. Orotidine 5'-phosphate + Diphosphate <=> Orotate + 5-Phospho-alpha-D-ribose 1-diphosphate (R01870, EC 2.4.2.10). Catalysed by orotate phosphoribosyltransferase: DBV39_11495, DBV39_16530.
Step 6: Orotidine 5'-phosphate => UMP. Orotidine 5'-phosphate <=> UMP + CO2 (R00965, EC 4.1.1.23). Catalysed by orotidine-5'-phosphate decarboxylase: pyrF (DBV39_12025).

Thiamine biosynthesis, prokaryotes, AIR (+ DXP/tyrosine) => TMP/TPP (module M00127, partly present)
Step 1: Sulfur-carrier protein => Adenylyl-[sulfur-carrier protein]. Reaction R07459. No gene is listed for this step.
Step 2: Adenylyl-[sulfur-carrier protein] => Thiocarboxy-[sulfur-carrier protein]. Reaction R07461. No gene is listed for this step.
Step 3: New starting compound: L-Tyrosine => Iminoglycine. Reaction R10246. No gene is listed for this step.
Step 4: 1-Deoxy-D-xylulose 5-phosphate + Iminoglycine + Thiocarboxy-[sulfur-carrier protein] => 2-[(2R,5Z)-2-Carboxy-4-methylthiazol-5(2H)-ylidene]ethyl phosphate. 1-Deoxy-D-xylulose 5-phosphate + Iminoglycine + Thiocarboxy-[sulfur-carrier protein] <=> 2-[(2R,5Z)-2-Carboxy-4-methylthiazol-5(2H)-ylidene]ethyl phosphate + Sulfur-carrier protein + 2 H2O (R10247, EC 2.8.1.10). Catalysed by thiazole synthase: DBV39_13025.
Step 5: 2-[(2R,5Z)-2-Carboxy-4-methylthiazol-5(2H)-ylidene]ethyl phosphate => 2-(2-Carboxy-4-methylthiazol-5-yl)ethyl phosphate. Reaction R09977. No gene is listed for this step.
Step 6: New starting compound: Aminoimidazole ribotide => 4-Amino-2-methyl-5-(phosphooxymethyl)pyrimidine. Aminoimidazole ribotide + S-Adenosyl-L-methionine <=> 4-Amino-2-methyl-5-(phosphooxymethyl)pyrimidine + 5'-Deoxyadenosine + L-Methionine + Formate + CO (R03472, EC 4.1.99.17). Catalysed by phosphomethylpyrimidine synthase: DBV39_13005.
Step 7: 4-Amino-2-methyl-5-(phosphooxymethyl)pyrimidine => 4-Amino-5-hydroxymethyl-2-methylpyrimidine diphosphate. ATP + 4-Amino-2-methyl-5-(phosphooxymethyl)pyrimidine <=> ADP + 4-Amino-5-hydroxymethyl-2-methylpyrimidine diphosphate (R04509, EC 2.7.4.7). Catalysed by hydroxymethylpyrimidine/phosphomethylpyrimidine kinase: thiD (DBV39_13030), DBV39_16990.
Step 8: 4-Amino-5-hydroxymethyl-2-methylpyrimidine diphosphate + 2-(2-Carboxy-4-methylthiazol-5-yl)ethyl phosphate => Thiamin monophosphate. 4-Amino-5-hydroxymethyl-2-methylpyrimidine diphosphate + 2-(2-Carboxy-4-methylthiazol-5-yl)ethyl phosphate <=> Thiamin monophosphate + Diphosphate + CO2 (R10712, EC 2.5.1.3). Catalysed by thiamine-phosphate pyrophosphorylase: DBV39_16985.
Step 9: Thiamin monophosphate => Thiamin diphosphate. ATP + Thiamin monophosphate <=> ADP + Thiamin diphosphate (R00617, EC 2.7.4.16). Catalysed by thiamine-monophosphate kinase: thiL (DBV39_12040).

NAD biosynthesis, aspartate => quinolinate => NAD (module M00115, partly present)
Step 1: L-Aspartate => Iminoaspartate. L-Aspartate + NAD+ <=> Iminoaspartate + NADH + H+ (R07410, EC 1.4.1.21). Catalysed by aspartate dehydrogenase: DBV39_18980. Alternatively: L-Aspartate + NADP+ <=> Iminoaspartate + NADPH + H+ (R07407, EC 1.4.1.21). Catalysed by aspartate dehydrogenase: DBV39_18980.
Step 2: Iminoaspartate => Quinolinate. Reaction R04292. No gene is listed for this step.
Step 3: Quinolinate => Nicotinate D-ribonucleotide. Nicotinate D-ribonucleotide + Diphosphate + CO2 <=> Quinolinate + 5-Phospho-alpha-D-ribose 1-diphosphate (R03348, EC 2.4.2.19). Catalysed by nicotinate-nucleotide pyrophosphorylase (carboxylating): nadC (DBV39_01775).
Step 4: Nicotinate D-ribonucleotide => Deamino-NAD+. ATP + Nicotinate D-ribonucleotide <=> Diphosphate + Deamino-NAD+ (R03005, EC 2.7.7.18). Catalysed by nicotinate-nucleotide adenylyltransferase: nadD (DBV39_01810).
Step 5: Deamino-NAD+ => NAD+. ATP + Deamino-NAD+ + L-Glutamine + H2O <=> AMP + Diphosphate + NAD+ + L-Glutamate (R00257, EC 6.3.5.1). Catalysed by NAD+ synthase (glutamine-hydrolysing): DBV39_05780.

Pyridoxal phosphate biosynthesis, erythrose-4P => pyridoxal-P (module M00124, partly present)
Step 1: D-Erythrose 4-phosphate <=> 4-Phospho-D-erythronate. Reaction R01825. No gene is listed for this step.
Step 2: 4-Phospho-D-erythronate <=> 2-Oxo-3-hydroxy-4-phosphobutanoate. Reaction R04210. No gene is listed for this step.
Step 3: 2-Oxo-3-hydroxy-4-phosphobutanoate <=> O-Phospho-4-hydroxy-L-threonine. O-Phospho-4-hydroxy-L-threonine + 2-Oxoglutarate <=> 2-Oxo-3-hydroxy-4-phosphobutanoate + L-Glutamate (R05085, EC 2.6.1.52). Catalysed by phosphoserine aminotransferase: DBV39_10365.
Step 4: O-Phospho-4-hydroxy-L-threonine => 2-Amino-3-oxo-4-phosphonooxybutyrate. O-Phospho-4-hydroxy-L-threonine + NAD+ <=> 2-Amino-3-oxo-4-phosphonooxybutyrate + NADH + H+ (R05681, EC 1.1.1.262). Catalysed by 4-hydroxythreonine-4-phosphate dehydrogenase: pdxA (DBV39_01495).
Step 5: 2-Amino-3-oxo-4-phosphonooxybutyrate => 3-Amino-2-oxopropyl phosphate. 2-Amino-3-oxo-4-phosphonooxybutyrate <=> 3-Amino-2-oxopropyl phosphate + CO2 (R07406, EC 1.1.1.262). Catalysed by 4-hydroxythreonine-4-phosphate dehydrogenase: pdxA.
Step 6: 3-Amino-2-oxopropyl phosphate => Pyridoxine phosphate. 3-Amino-2-oxopropyl phosphate + 1-Deoxy-D-xylulose 5-phosphate <=> Pyridoxine phosphate + Orthophosphate + 2 H2O (R05838, EC 2.6.99.2). Catalysed by pyridoxine 5-phosphate synthase: DBV39_07355.
Step 7: Pyridoxine phosphate => Pyridoxal phosphate. Pyridoxine phosphate + Oxygen <=> Hydrogen peroxide + Pyridoxal phosphate (R00278, EC 1.4.3.5). Catalysed by pyridoxamine 5'-phosphate oxidase: pdxH (DBV39_08005).

C1-unit interconversion, prokaryotes (module M00140, partly present)
Step 1: Tetrahydrofolate => 5,10-Methylenetetrahydrofolate. 5,10-Methylenetetrahydrofolate + Glycine + H2O <=> Tetrahydrofolate + L-Serine (R00945, EC 2.1.2.1). Catalysed by glycine hydroxymethyltransferase: DBV39_07440, glyA (DBV39_17220).
Step 2: 5,10-Methylenetetrahydrofolate <=> 5,10-Methenyltetrahydrofolate. 5,10-Methylenetetrahydrofolate + NADP+ <=> 5,10-Methenyltetrahydrofolate + NADPH (R01220, EC 1.5.1.5). Catalysed by methylenetetrahydrofolate dehydrogenase (NADP+) / methenyltetrahydrofolate cyclohydrolase: DBV39_03435.
Step 3: 5,10-Methenyltetrahydrofolate <=> 10-Formyltetrahydrofolate. 5,10-Methenyltetrahydrofolate + H2O <=> 10-Formyltetrahydrofolate + H+ (R01655, EC 3.5.4.9). Catalysed by methylenetetrahydrofolate dehydrogenase (NADP+) / methenyltetrahydrofolate cyclohydrolase: DBV39_03435.
Step 4: 10-Formyltetrahydrofolate => Tetrahydrofolate. Reaction R00943. No gene is listed for this step.

Further reactions
* Uroporphyrinogen III => Precorrin 2. 2 S-Adenosyl-L-methionine + Uroporphyrinogen III <=> 2 S-Adenosyl-L-homocysteine + Precorrin 2 (R03194, EC 2.1.1.107). Catalysed by uroporphyrin-III C-methyltransferase: DBV39_03170.
* Sirohydrochlorin => Cobalt-sirohydrochlorin. Sirohydrochlorin + Cobalt ion <=> Cobalt-sirohydrochlorin + 2 H+ (R05807, EC 4.99.1.3). Catalysed by sirohydrochlorin cobaltochelatase: DBV39_14795.
* Demethylmenaquinol => Menaquinol. Demethylmenaquinol + S-Adenosyl-L-methionine <=> Menaquinol + S-Adenosyl-L-homocysteine (R09736, EC 2.1.1.163). Catalysed by demethylmenaquinone methyltransferase / 2-methoxy-6-polyprenyl-1,4-benzoquinol methylase: DBV39_13085.
* Cob(II)yrinate a,c diamide => Adenosyl cobyrinate a,c diamide. 2 ATP + 2 Cob(II)yrinate a,c diamide + [Reduced NADPH---hemoprotein reductase] <=> 2 Triphosphate + 2 Adenosyl cobyrinate a,c diamide + [Oxidized NADPH---hemoprotein reductase] (R12184, EC 2.5.1.17). Catalysed by cob(I)alamin adenosyltransferase: DBV39_13625.
* Coproporphyrin III => Fe-coproporphyrin III. Fe-coproporphyrin III + 2 H+ <=> Coproporphyrin III + Fe2+ (R11329, EC 4.99.1.9). Catalysed by protoporphyrin/coproporphyrin ferrochelatase: DBV39_11125.
* D-Glucose 1-phosphate => UDP-glucose. UTP + D-Glucose 1-phosphate <=> Diphosphate + UDP-glucose (R00289, EC 2.7.7.9). Catalysed by UTP--glucose-1-phosphate uridylyltransferase: galU (DBV39_18270).
* UDP-glucose => UDP-glucuronate. UDP-glucose + H2O + 2 NAD+ <=> UDP-glucuronate + 2 NADH + 2 H+ (R00286, EC 1.1.1.22). Catalysed by UDPglucose 6-dehydrogenase: DBV39_01260, DBV39_04155, DBV39_04175, DBV39_16170.
* L-Gulonate => L-Gulono-1,4-lactone. L-Gulono-1,4-lactone + H2O <=> L-Gulonate (R02933, EC 3.1.1.17). Catalysed by gluconolactonase: DBV39_15910.
* Pimeloyl-[acyl-carrier protein] => 8-Amino-7-oxononanoate. Pimeloyl-[acyl-carrier protein] + L-Alanine <=> 8-Amino-7-oxononanoate + Acyl-carrier protein + CO2 (R10124, EC 2.3.1.47). Catalysed by 8-amino-7-oxononanoate synthase: DBV39_01160.
* Pimeloyl-CoA => 8-Amino-7-oxononanoate. Pimeloyl-CoA + L-Alanine <=> 8-Amino-7-oxononanoate + CoA + CO2 (R03210, EC 2.3.1.47). Catalysed by 8-amino-7-oxononanoate synthase: DBV39_01160.
* L-Valine <=> 3-Methyl-2-oxobutanoic acid. L-Valine + 2-Oxoglutarate <=> 3-Methyl-2-oxobutanoic acid + L-Glutamate (R01214, EC 2.6.1.42). Catalysed by branched-chain amino acid aminotransferase: DBV39_13880.
* (R)-Pantoate + beta-Alanine => Pantothenate. ATP + (R)-Pantoate + beta-Alanine <=> AMP + Diphosphate + Pantothenate (R02473, EC 6.3.2.1). Catalysed by pantoate--beta-alanine ligase: DBV39_16930.
* 3-Aminopropanal => beta-Alanine. 3-Aminopropanal + NAD+ + H2O <=> beta-Alanine + NADH + H+ (R00904, EC 1.2.1.3). Catalysed by aldehyde dehydrogenase (NAD+): DBV39_03005.
* L-Glutamate => gamma-L-Glutamyl-L-cysteine. ATP + L-Glutamate + L-Cysteine <=> ADP + Orthophosphate + gamma-L-Glutamyl-L-cysteine (R00894, EC 6.3.2.2). Catalysed by glutamate---cysteine ligase: DBV39_16490.
* Chorismate => 4-Amino-4-deoxychorismate. Chorismate + L-Glutamine <=> 4-Amino-4-deoxychorismate + L-Glutamate (R01716, EC 2.6.1.85). Catalysed by para-aminobenzoate synthetase component I: pabB (DBV39_18100).
* 4-Amino-4-deoxychorismate => 4-Aminobenzoate. 4-Amino-4-deoxychorismate <=> 4-Aminobenzoate + Pyruvate (R05553, EC 4.1.3.38). Catalysed by 4-amino-4-deoxychorismate lyase: DBV39_18095.
* Heme => Heme O. Heme + H2O + trans,trans-Farnesyl diphosphate <=> Heme O + Diphosphate (R07411, EC 2.5.1.141). Catalysed by heme o synthase: DBV39_15590.
* Heme O => Heme A. Heme O + H2O + 2 Acceptor <=> Heme A + 2 Reduced acceptor (R07412, EC 1.17.99.9). Catalysed by heme a synthase: DBV39_15585.
* GTP => 7,8-Dihydroneopterin 3'-triphosphate. GTP + H2O <=> 7,8-Dihydroneopterin 3'-triphosphate + Formate (R00424, EC 3.5.4.16). Catalysed by GTP cyclohydrolase IA: DBV39_08975.
* 7,8-Dihydroneopterin 3'-triphosphate => 6-Pyruvoyltetrahydropterin. 7,8-Dihydroneopterin 3'-triphosphate <=> 6-Pyruvoyltetrahydropterin + Triphosphate (R04286, EC 4.2.3.12). Catalysed by 6-pyruvoyltetrahydropterin/6-carboxytetrahydropterin synthase: DBV39_06605.
* 4-Methyl-5-(2-phosphooxyethyl)thiazole + 4-Amino-5-hydroxymethyl-2-methylpyrimidine diphosphate => Thiamin monophosphate. 4-Amino-5-hydroxymethyl-2-methylpyrimidine diphosphate + 4-Methyl-5-(2-phosphooxyethyl)thiazole <=> Diphosphate + Thiamin monophosphate (R03223, EC 2.5.1.3). Catalysed by thiamine-phosphate pyrophosphorylase: DBV39_16985.
* NAD+ => NADP+. ATP + NAD+ <=> ADP + NADP+ (R00104, EC 2.7.1.23). Catalysed by NAD+ kinase: DBV39_11135.
* Dihydrofolate <=> Folate. Dihydrofolate + NAD+ <=> Folate + NADH + H+ (R02235, EC 1.5.1.3). Catalysed by dihydrofolate reductase: DBV39_12285.
* Folate => Tetrahydrofolate. Tetrahydrofolate + 2 NAD+ <=> Folate + 2 NADH + 2 H+ (R00937, EC 1.5.1.3). Catalysed by dihydrofolate reductase: DBV39_12285.
* Tetrahydrofolate <=> THF-L-glutamate. ATP + Tetrahydrofolate + L-Glutamate <=> ADP + Orthophosphate + THF-L-glutamate (R00942, EC 6.3.2.17). Catalysed by dihydrofolate synthase / folylpolyglutamate synthase: DBV39_05260.
* Folate => Tetrahydrofolate. Tetrahydrofolate + 2 NADP+ <=> Folate + 2 NADPH + 2 H+ (R00940, EC 1.5.1.3). Catalysed by dihydrofolate reductase: DBV39_12285.
* Dihydrofolate <=> Folate. Dihydrofolate + NADP+ <=> Folate + NADPH + H+ (R02236, EC 1.5.1.3). Catalysed by dihydrofolate reductase: DBV39_12285.
* UDP-glucuronate <=> UDP-D-galacturonate (R01385, EC 5.1.3.6). Catalysed by UDP-glucuronate 4-epimerase: DBV39_16165.
* Thiamine => 5-(2-Hydroxyethyl)-4-methylthiazole + 4-Amino-5-hydroxymethyl-2-methylpyrimidine. Thiamine + H2O <=> 4-Amino-5-hydroxymethyl-2-methylpyrimidine + 5-(2-Hydroxyethyl)-4-methylthiazole + H+ (R02133, EC 3.5.99.2). Catalysed by thiaminase (transcriptional activator TenA): tenA (DBV39_16320).
* 4-Amino-5-hydroxymethyl-2-methylpyrimidine => 4-Amino-2-methyl-5-(phosphooxymethyl)pyrimidine. ATP + 4-Amino-5-hydroxymethyl-2-methylpyrimidine <=> ADP + 4-Amino-2-methyl-5-(phosphooxymethyl)pyrimidine (R03471, EC 2.7.1.49). Catalysed by hydroxymethylpyrimidine/phosphomethylpyrimidine kinase: thiD, DBV39_16990.
* Enzyme N6-(dihydrolipoyl)lysine <=> Enzyme N6-(lipoyl)lysine. Enzyme N6-(dihydrolipoyl)lysine + NAD+ <=> Enzyme N6-(lipoyl)lysine + NADH + H+ (R07618, EC 1.8.1.4). Catalysed by dihydrolipoyl dehydrogenase: lpdA (DBV39_03460), DBV39_05435, lpdA (DBV39_09065).
* L-Methionine => S-Adenosyl-L-methionine. Orthophosphate + Diphosphate + S-Adenosyl-L-methionine <=> ATP + L-Methionine + H2O (R00177, EC 2.5.1.6). Catalysed by S-adenosylmethionine synthetase: DBV39_13535.
* Nicotinate => Nicotinate D-ribonucleotide. Nicotinate D-ribonucleotide + Diphosphate + ADP + Orthophosphate <=> Nicotinate + 5-Phospho-alpha-D-ribose 1-diphosphate + ATP + H2O + H+ (R01724, EC 6.3.4.21). Catalysed by nicotinate phosphoribosyltransferase: pncB (DBV39_08900).
* Cob(I)alamin => Cobamide coenzyme. ATP + Cob(I)alamin <=> Triphosphate + Cobamide coenzyme (R01492, EC 2.5.1.17). Catalysed by cob(I)alamin adenosyltransferase: DBV39_13625.
* L-Cysteine => [Enzyme]-S-sulfanylcysteine. [Enzyme]-cysteine + L-Cysteine <=> [Enzyme]-S-sulfanylcysteine + L-Alanine (R07460, EC 2.8.1.7). Catalysed by cysteine desulfurase: DBV39_05975.
* 7,8-Dihydrobiopterin => Tetrahydrobiopterin. Tetrahydrobiopterin + NADP+ <=> 7,8-Dihydrobiopterin + NADPH + H+ (R11765, EC 1.5.1.3). Catalysed by dihydrofolate reductase: DBV39_12285.
* THF-polyglutamate <=> THF-polyglutamate. ATP + THF-polyglutamate(n) + L-Glutamate <=> ADP + Orthophosphate + THF-polyglutamate(n+1) (R04241, EC 6.3.2.17). Catalysed by dihydrofolate synthase / folylpolyglutamate synthase: DBV39_05260.

Modules complete in this genome
* Adenine ribonucleotide biosynthesis, IMP => ADP,ATP (M00049)
* Pyrimidine ribonucleotide biosynthesis, UMP => UDP/UTP,CDP/CTP (M00052)
* Ubiquinone biosynthesis, prokaryotes, chorismate (+ polyprenyl-PP) => ubiquinol (M00117)
* Coenzyme A biosynthesis, pantothenate => CoA (M00120)
* Heme biosynthesis, plants and bacteria, glutamate => heme (M00121)
* Lipoic acid biosynthesis, plants and bacteria, octanoyl-ACP => dihydrolipoyl-E2/H (M00881)
* Molybdenum cofactor biosynthesis, GTP => molybdenum cofactor (M00880)
